One subsystem of AGORA2 Lactobacillus casei UW4, a genome-scale metabolic model of Lactobacillus casei UW4, version 2.01: 3 reactions and 6 genes.
Reactions are grouped by the subsystem they have in other AGORA2 strains.

- Biotin amide + H2O ⇌ Biotin + Ammonium in the cytoplasm. Biotin-amide amidohydrolase, encoded by A3OG_RS0108370 or WP_004559602.1 or WP_003600098.1.
- Holocarboxylase (biotin covalent bound to Lys residue of apoC) + ATP + Bicarbonate → ADP + Carboxybiotin-carboxyl-carrier protein + H+ + phosphate in the cytoplasm. biotin-carboxyl-carrier-protein:carbon-dioxide ligase (ADP-forming), encoded by (A3OG_RS0104535 and unknown genes and A3OG_RS0104545) or WP_003602656.1.
- Biocytin + H2O → Biotin + L-lysine in the cytoplasm. Biotinidase (Biotin) (EC 3.5.1.12), encoded by WP_004559602.1 or A3OG_RS0108370 or WP_003600098.1.

Subsystem: Biotin metabolism